Path2Models BMID000000141136: Benzoxazinoid biosynthesis
Organism: Methanococcus maripaludis X1
1 reaction and 3 genes.
The model assigns no subsystems; reactions are grouped by the KEGG pathway of their KEGG reaction, so a group may be only a fragment of its pathway. Arrows are two-way because the pipeline did not curate directions.

- indole + D-glyceraldehyde 3-phosphate <=> (1S,2R)-1-C-(indol-3-yl)glycerol 3-phosphate(2-) in the intracellular. (1S,2R)-1-C-(indol-3-yl)glycerol 3-phosphate D-glyceraldehyde-3-phosphate-lyase (EC 4.1.2.8, 4.2.1.20), encoded by trpA [GYY_05840] or MetaCyc_GH1C_1165_MONOMER or MetaCyc_GH1C_1166_MONOMER.

Genes: trpA, MetaCyc_GH1C_1165_MONOMER, MetaCyc_GH1C_1166_MONOMER